One subsystem of AGORA2 Staphylococcus aureus subsp aureus TCH60, a genome-scale metabolic model of Staphylococcus aureus subsp aureus TCH60, version 2.01: 4 reactions and 3 genes.

reaction | equation | compartment | EC | gene rule | PMID
5-aminosalicylic acid acetylation | 5-Aminosalicylic Acid (Mesalamine) [extracellular space] + Acetyl-CoA [cytosol] → N-Acetyl-5-Aminosalicylic Acid [extracellular space] + CoA [cytosol] | several | - | 548473.6.476_49.peg | -
Glycerone Phosphate Phosphohydrolase (Fostamatinib) | O2 [extracellular space] + R788 (Fostamatinib) [extracellular space] → CO2 [extracellular space] + H+ [cytosol] + phosphate [cytosol] + R406 [extracellular space] | several | - | 548473.6.548.peg | -
Cytidine Deaminase (Gemcitabine) | Gemcitabine + H2O + H+ → 2,2-Difluorodeoxyuridine + Ammonium | cytosol | - | 548473.6.1533.peg | -
5-aminosalicylic acid acetylation | Acetyl-CoA [cytosol] + Isoniazid [extracellular space] ⇌ N-Acetylisoniazid [extracellular space] + CoA [cytosol] | several | - | 548473.6.476_49.peg | -

Genes: 548473.6.476_49.peg, 548473.6.548.peg, 548473.6.1533.peg

Subsystem: Drug metabolism